Lactobacillus equigenerosi DSM 18793 = JCM 14505 (Tjmoutinho/Lactobacillus), a genome-scale metabolic model of Limosilactobacillus equigenerosi DSM 18793 = JCM 14505: subsystems with one or two reactions
The model file names no subsystems; reactions are grouped by the subsystem or pathway that their identifiers have in BiGG, VMH, KEGG or MetaCyc, so a group may be only a fragment of its pathway.

1. Isochorismate pyruvate-hydrolase, EC 3.3.2.1
   H2O + Isochorismate → Pyruvate + 2,3-Dihydroxy-2,3-dihydrobenzoate  (cytosol)
   Genes: 1423742_._4_._peg_._1411
Subsystem: Biosynthesis of siderophore group nonribosomal peptides

1. trans-2-Methyl-5-isopropylhexa-2,5-dienal dehydrogenase, EC 1.2.1.-
   H2O + NAD + trans-2-Methyl-5-isopropylhexa-2,5-dienal ⇌ NADH + 2 H+ + trans-2-Methyl-5-isopropylhexa-2,5-dienoic acid  (cytosol)
   Genes: 1423742_._4_._peg_._1446
2. cis-2-Methyl-5-isopropylhexa-2,5-dienal dehydrogenase, EC 1.2.1.-
   H2O + NAD + cis-2-Methyl-5-isopropylhexa-2,5-dienal ⇌ NADH + 2 H+ + cis-2-Methyl-5-isopropylhexa-2,5-dienoic acid  (cytosol)
   Genes: 1423742_._4_._peg_._1446
Subsystem: Limonene and pinene degradation

1. S-ribosylhomocysteine lyase, EC 4.4.1.21
   S-Ribosylhomocysteine → Homocysteine + 4-5-dihydroxy-2-3-pentanedione  (cytosol)
   Genes: 1423742_._4_._peg_._219
Subsystem: S-adenosyl-L-methionine cycle I

1. D-arabino-hex-3-ulose-6-phosphate isomerase, EC 5.3.1.27
   D-arabino-6-Phospho-hex-3-ulose ⇌ D-fructose-6-phosphate  (cytosol)
   Genes: 1423742_._4_._peg_._547
2. ATP:D-fructose-6-phosphate 1-phosphotransferase, EC 2.7.1.11
   ATP + D-fructose-6-phosphate ⇌ ADP + H+ + D-fructose-1,6-bisphosphate  (cytosol)
   Genes: 1423742_._4_._peg_._1075
Subsystem: Methane metabolism

1. Spermidine:putrescine 4-aminobutyltransferase (propane-1,3-diamine-forming), EC 2.5.1.44, 2.5.1.45
   Putrescine + Spermidine ⇌ 1,3-Propanediamine + Homospermidine  (cytosol)
   Genes: 1423742_._4_._peg_._1098
Subsystem: homospermidine biosynthesis

1. diphosphate phosphohydrolase, EC 3.6.1.1
   H2O + PPi → 2 Phosphate + H+  (cytosol)
   Genes: 1423742_._4_._peg_._155
Subsystem: (aminomethyl)phosphonate degradation

1. Putrescine:putrescine 4-aminobutyltransferase (ammonia-forming), EC 2.5.1.44
   2 Putrescine ⇌ NH3 + Homospermidine  (cytosol)
   Genes: 1423742_._4_._peg_._1098
Subsystem: Tropane, piperidine and pyridine alkaloid biosynthesis

1. CTP:ethanolamine-phosphate cytidylyltransferase, EC 2.7.7.14
   CTP + Ciliatine ⇌ PPi + H+ + CMPciliatine  (cytosol)
   Genes: 1423742_._4_._peg_._390
Subsystem: Phosphonate and phosphinate metabolism

1. galactarate hydro-lyase (5-dehydro-4-deoxy-D-glucarate-forming), EC 4.2.1.42
   D-Mucic acid → H2O + 5-Dehydro-4-deoxy-D-glucarate  (cytosol)
   Genes: 1423742_._4_._peg_._368
2. rxn07493, EC 2.7.7.-, 2.7.7.69
   Phosphate + H+ + GDP-L-galactose ⇌ GDP + L-Galactose 1-phosphate  (cytosol)
   Genes: 1423742_._4_._peg_._106
Subsystem: Ascorbate and aldarate metabolism

1. ATP:acetate phosphotransferase, EC 2.7.2.1, 2.7.2.15
   ATP + Acetate ⇌ ADP + Acetylphosphate  (cytosol)
   Genes: 1423742_._4_._peg_._1308
2. acetyl-CoA:phosphate acetyltransferase, EC 2.3.1.8
   Phosphate + Acetyl-CoA ⇌ CoA + Acetylphosphate  (cytosol)
   Genes: 1423742_._4_._peg_._989
Subsystem: Taurine and hypotaurine metabolism

1. N-(D-1-carboxyethyl)-beta-alanine:NAD+ oxidoreductase (beta-alanine-forming), EC 1.5.1.26
   H2O + NAD + beta-Alanopine ⇌ NADH + Pyruvate + H+ + beta-Alanine  (cytosol)
   Genes: 1423742_._4_._peg_._108
Subsystem: pyruvate fermentation to opines

1. sucrose:sucrose 1'-beta-D-fructosyltransferase, EC 2.4.1.99
   2 Sucrose ⇌ D-Glucose + 1F-beta-D-Fructosylsucrose  (cytosol)
   Genes: 1423742_._4_._peg_._236
Subsystem: fructan biosynthesis

1. ATP:3'-dephospho-CoA 5-triphosphoribosyltransferase, EC 2.4.2.52, 2.7.8.25
   ATP + Dephospho-CoA ⇌ Adenine + 2'-(5''-triphosphoribosyl)-3'-dephospho-CoA  (cytosol)
   Genes: 1423742_._4_._peg_._929
Subsystem: citrate lyase activation

1. rxn03762, EC 2.5.1.66
   L-Arginine + Glyceraldehyde3-phosphate ⇌ Phosphate + H+ + L-N2-(2-Carboxyethyl)arginine  (cytosol)
   Genes: 1423742_._4_._peg_._1401
Subsystem: Clavulanic acid biosynthesis

1. ATP:riboflavin 5'-phosphotransferase, EC 2.7.1.26
   ATP + Riboflavin ⇌ ADP + FMN + H+  (cytosol)
   Genes: 1423742_._4_._peg_._467 and 1423742_._4_._peg_._467
2. ATP:FMN adenylyltransferase, EC 2.7.7.2
   ATP + FMN → PPi + FAD  (cytosol)
   Genes: 1423742_._4_._peg_._467 and 1423742_._4_._peg_._467
Subsystem: Riboflavin metabolism

1. Acylamide aminohydrolase, EC 3.5.1.4
   H2O + Benzamide → NH3 + Benzoate  (cytosol)
   Genes: 1423742_._4_._peg_._1376
Subsystem: Aminobenzoate degradation

1. acetyl-CoA:acetoacetyl-CoA C-acetyltransferase (thioester-hydrolysing, carboxymethyl-forming), EC 2.3.3.10, 4.1.3.5
   H2O + Acetyl-CoA + Acetoacetyl-CoA → CoA + H+ + HMG-CoA  (cytosol)
   Genes: 1423742_._4_._peg_._410
Subsystem: Synthesis and degradation of ketone bodies

1. D-glucose transport in via proton symport
   D-Glucose [extracellular] + H+ [extracellular] ⇌ D-Glucose [cytosol] + H+ [cytosol]
   Genes: 1423742_._4_._peg_._338
Subsystem: 1,3-propanediol biosynthesis (engineered)

1. rxn07261, EC 2.7.8.1
   CMP + 2 H+ + Plasmenylethanolamine ⇌ CDPethanolamine + 1-Alkenyl-2-acylglycerol  (cytosol)
   Genes: 1423742_._4_._peg_._735
2. CDPethanolamine:1-alkyl-2-acylglycerol ethanolaminephosphotransferase, EC 2.7.8.1
   CDPethanolamine + 1-Alkyl-2-acylglycerol ⇌ CMP + 2 H+ + 1-Alkyl-2-acylglycerophosphoethanolamine  (cytosol)
   Genes: 1423742_._4_._peg_._735
Subsystem: Ether lipid metabolism

1. ATP:lipoate adenylyltransferase, EC 2.7.7.63
   ATP + Lipoate ⇌ PPi + Lipoyl-AMP  (cytosol)
   Genes: 1423742_._4_._peg_._1325 or 1423742_._4_._peg_._1326 or 1423742_._4_._peg_._516
Subsystem: Lipoic acid metabolism

1. UDP galactose:undecaprenyl-phosphate galactose phosphotransferase, EC 2.7.8.6
   UDP-galactose + Undecaprenylphosphate ⇌ UMP + alpha-D-Galactosyl-diphosphoundecaprenol  (cytosol)
   Genes: 1423742_._4_._peg_._871
Subsystem: succinoglycan biosynthesis

1. rxn03921, EC 1.2.1.-
   H2O + NAD + 1-Hydroxy-2-naphthaldehyde ⇌ NADH + 2 H+ + 1-Hydroxy-2-naphthoate  (cytosol)
   Genes: 1423742_._4_._peg_._1446
2. 2-formylbenzoate:NAD+ oxidoreductase, EC 1.2.1.78
   H2O + NAD + o-Formylbenzoic acid ⇌ NADH + 2 H+ + Phthalate  (cytosol)
   Genes: 1423742_._4_._peg_._1446
Subsystem: Polycyclic aromatic hydrocarbon degradation

1. 6-Amino-2-oxohexanoate cyclation
   2-Oxo-6-aminocaproate → H2O + H+ + delta1-Piperideine-2-carboxylate  (cytosol)
Subsystem: Lysine degradation

1. trans-3-Chloro-2-propene-1-ol:NAD+ oxidoreductase, EC 1.1.1.1
   NAD + trans-3-Chloro-2-propene-1-ol ⇌ NADH + H+ + 3-Chloroallyl aldehyde  (cytosol)
   Genes: 1423742_._4_._peg_._1128 or 1423742_._4_._peg_._550 or 1423742_._4_._peg_._893
2. cis-3-Chloro-2-propene-1-ol:NAD+ oxidoreductase, EC 1.1.1.1
   NAD + cis-3-Chloro-2-propene-1-ol ⇌ NADH + H+ + cis-3-Chloroallyl aldehyde  (cytosol)
   Genes: 1423742_._4_._peg_._1128 or 1423742_._4_._peg_._550 or 1423742_._4_._peg_._893
Subsystem: Chloroalkane and chloroalkene degradation

1. S-Adenosyl-L-methionine:5,7,4'-trihydroxyflavone 4'-O-methyltransferase, EC 2.1.1.75
   S-Adenosyl-L-methionine + Apigenin ⇌ S-Adenosyl-homocysteine + H+ + Acacetin  (cytosol)
   Genes: 1423742_._4_._peg_._595
Subsystem: Flavone and flavonol biosynthesis

1. (R)-Acetoin racemase, EC 5.1.2.4
   ACTN ⇌ (S)-Acetoin  (cytosol)
   Genes: 1423742_._4_._peg_._1458
Subsystem: Butanoate metabolism

1. Farnesyl diphosphate:Isopentenyl diphosphate farnesyl cistransferase, EC 2.5.1.-
   Isopentenyldiphosphate + Farnesyldiphosphate → PPi + H+ + trans,trans,cis-Geranylgeranyl diphosphate  (cytosol)
   Genes: 1423742_._4_._peg_._1559
Subsystem: rubber biosynthesis

1. beta-alanyl-CoA ammonia-lyase (acryloyl-CoA-forming), EC 4.3.1.6
   beta-Alanyl-CoA ⇌ NH3 + Acrylyl-CoA  (cytosol)
   Genes: 1423742_._4_._peg_._599
Subsystem: beta-Alanine metabolism

1. nitrite:NADP+ oxidoreductase, EC 1.7.1.2, 1.7.1.3
   H2O + NADP + Nitrite ⇌ NADPH + H+ + Nitrate  (cytosol)
   Genes: 1423742_._4_._peg_._997
Subsystem: Nitrogen metabolism

1. dimethylallyl-diphosphate:leachianone-G 2''-dimethylallyltransferase, EC 2.5.1.71
   DMAPP + Leachianone G ⇌ PPi + H+ + Sophoraflavanone G  (cytosol)
   Genes: 1423742_._4_._peg_._787
Subsystem: sophoraflavanone G biosynthesis

1. rxn11040, EC 1.1.1.343, 1.1.1.44
   NAD + 6-Phospho-D-gluconate ⇌ NADH + CO2 + D-Ribulose5-phosphate  (cytosol)
   Genes: 1423742_._4_._peg_._1170
Subsystem: heterolactic fermentation

1. F(1)-ATPase, EC 3.6.3.14, 7.1.2.2
   ADP [cytosol] + Phosphate [cytosol] + 4 H+ [extracellular] ⇌ H2O [cytosol] + ATP [cytosol] + 3 H+ [cytosol]
   Genes: 1423742_._4_._peg_._915 and 1423742_._4_._peg_._916 and 1423742_._4_._peg_._917 and 1423742_._4_._peg_._918
Subsystem: ATP biosynthesis

1. D-fructose-6-phosphate D-erythrose-4-phosphate-lyase (adding phosphate; acetyl-phosphate-forming), EC 4.1.2.22
   Phosphate + D-fructose-6-phosphate → H2O + Acetylphosphate + D-Erythrose4-phosphate  (cytosol)
   Genes: 1423742_._4_._peg_._1155
Subsystem: Carbon fixation in photosynthetic organisms

1. alanine racemase, EC 5.1.1.1
   L-Alanine ⇌ D-Alanine  (cytosol)
   Genes: 1423742_._4_._peg_._1410 or 1423742_._4_._peg_._238
2. D-AlanineD-Alanine ligase (ADP-forming), EC 6.3.2.4
   ATP + 2 D-Alanine → ADP + Phosphate + H+ + Ala-Ala  (cytosol)
Subsystem: D-Alanine metabolism

1. (S)-malate hydro-lyase (fumarate-forming), EC 4.2.1.2
   L-Malate ⇌ H2O + Fumarate  (cytosol)
   Genes: 1423742_._4_._peg_._205
Subsystem: Citrate cycle (TCA cycle)

1. CTP:3-deoxy-D-manno-octulosonate cytidylyltransferase, EC 2.7.7.38
   CTP + KDO → PPi + H+ + CMP-KDO  (cytosol)
   Genes: 1423742_._4_._peg_._1558
Subsystem: Lipopolysaccharide biosynthesis

1. D-lactate dehydrogenase, EC 1.1.-.-, 1.1.2.4, 1.1.5.-
   D-Lactate + Ubiquinone-8 → Pyruvate + Ubiquinol-8  (cytosol)
   Genes: 1423742_._4_._peg_._1150 or 1423742_._4_._peg_._1564 or 1423742_._4_._peg_._894
Subsystem: superpathway of methylglyoxal degradation

1. (3S)-3-Hydroxyacyl-CoA:NAD+ oxidoreductase, EC 1.1.1.35
   NAD + (Hydroxymethylphenyl)succinyl-CoA ⇌ NADH + H+ + Benzoylsuccinyl-CoA  (cytosol)
   Genes: 1423742_._4_._peg_._86
Subsystem: Toluene degradation

1. violaxanthin-neoxanthin isomerase (epoxide-opening), EC 5.3.99.9
   Violaxanthin ⇌ Neoxanthin  (cytosol)
   Genes: 1423742_._4_._peg_._1289 or 1423742_._4_._peg_._230
2. violaxanthin-neoxanthin isomerase (epoxide-opening), EC 5.3.99.9
   9'-cis-Neoxanthin ⇌ 9-cis-Violaxanthin  (cytosol)
   Genes: 1423742_._4_._peg_._1289 or 1423742_._4_._peg_._230
Subsystem: Carotenoid biosynthesis

1. (Z)-phenylacetaldehyde-oxime hydro-lyase, EC 4.99.1.7
   (Z)-Phenylacetaldehyde oxime ⇌ H2O + Benzyl cyanide  (cytosol)
   Genes: 1423742_._4_._peg_._1410
Subsystem: Cyanoamino acid metabolism

1. Trichloroethanol:NAD+ oxidoreductase, EC 1.1.1.1
   NADH + H+ + Chloral hydrate ⇌ H2O + NAD + Trichloroethanol  (cytosol)
   Genes: 1423742_._4_._peg_._1128 or 1423742_._4_._peg_._550 or 1423742_._4_._peg_._893
Subsystem: Metabolism of xenobiotics by cytochrome P450

1. CMP-N-acetylneuraminate:alpha-N-acetylneuraminyl-2,3-beta-D-galactoside alpha-2,8-N-acetylneuraminyltransferase, EC 2.4.99.8
   CMP-N-acetylneuraminate + GM3 ⇌ CMP + H+ + GD3  (cytosol)
   Genes: 1423742_._4_._peg_._1472
Subsystem: Glycosphingolipid biosynthesis - ganglio series

1. 4-Carboxymuconolactone carboxy-lyase, EC 4.1.1.44
   H+ + 4-Carboxymuconolactone → CO2 + 3-oxoadipate-enol-lactone  (cytosol)
   Genes: 1423742_._4_._peg_._453
2. 4-hydroxybenzoate,NADPH:oxygen oxidoreductase (1-hydroxylating, decarboxylating), EC 1.14.13.64
   H2O + NADP + CO2 + Quinol → NADPH + O2 + 2 H+ + 4-Hydroxybenzoate  (cytosol)
Subsystem: Benzoate degradation

1. S-methylmethionine homocysteine transmethylase, EC 2.1.1.10
   Homocysteine + S-Methyl-L-methionine ⇌ 2 L-Methionine + H+  (cytosol)
   Genes: 1423742_._4_._peg_._328
Subsystem: L-methionine salvage from L-homocysteine

1. rxn04658, EC 1.2.1.-
   NADPH + H+ + N2-Acetyl-L-aminoadipyl-delta-phosphate → NADP + Phosphate + N2-Acetyl-L-aminoadipate semialdehyde  (cytosol)
   Genes: 1423742_._4_._peg_._1446
Subsystem: L-lysine biosynthesis V

1. biuret amidohydrolase, EC 3.5.1.84
   H2O + Biuret ⇌ NH3 + Allophanate  (cytosol)
   Genes: 1423742_._4_._peg_._711 or 1423742_._4_._peg_._762
Subsystem: Atrazine degradation

1. AMID5, EC 3.5.1.4
   H2O + Acrylamide → NH3 + Acrylate  (cytosol)
   Genes: 1423742_._4_._peg_._1376
Subsystem: Styrene degradation

1. 5'-deoxy-5-fluorocytidine aminohydrolase, EC 3.5.4.5
   H2O + H+ + 5'-Deoxy-5-fluorocytidine ⇌ NH3 + Doxifluridine  (cytosol)
   Genes: 1423742_._4_._peg_._1475
Subsystem: Drug metabolism - other enzymes

1. methyloxaloacetate carboxy-lyase (2-oxobutanoate-forming), EC 4.1.1.3
   CO2 + 2-Oxobutyrate ⇌ H+ + Methyloxaloacetate  (cytosol)
   Genes: 1423742_._4_._peg_._1545
Subsystem: C5-Branched dibasic acid metabolism

1. 3,4-Dihydroxyphenylethyleneglycol:NAD+ oxidoreductase, EC 1.1.1.1
   NAD + 3,4-Dihydroxyphenylethyleneglycol ⇌ NADH + H+ + 3,4-Dihydroxymandelaldehyde  (cytosol)
   Genes: 1423742_._4_._peg_._1128 or 1423742_._4_._peg_._550 or 1423742_._4_._peg_._893
Subsystem: Tyrosine metabolism

1. ATP:Sedoheptulose 7-phosphate 1-phosphotransferase, EC 2.7.1.11
   ATP + Sedoheptulose7-phosphate ⇌ ADP + H+ + Sedoheptulose 1,7-bisphosphate  (cytosol)
   Genes: 1423742_._4_._peg_._1075
Subsystem: sedoheptulose bisphosphate bypass

1. hydroxypyruvate carboxy-lyase (glycolaldehyde-forming), EC 4.1.1.40
   H+ + Hydroxypyruvate ⇌ CO2 + Glycolaldehyde  (cytosol)
   Genes: 1423742_._4_._peg_._453
Subsystem: Glyoxylate and dicarboxylate metabolism

1. D-glucose-6-phosphate:NADP+ 1-oxidoreductase, EC 1.1.1.363, 1.1.1.49
   NADP + D-glucose-6-phosphate ⇌ NADPH + H+ + 6-phospho-D-glucono-1-5-lactone  (cytosol)
   Genes: 1423742_._4_._peg_._1169
Subsystem: pentose phosphate pathway (oxidative branch) I

1. 7,8-dihydropteroate:L-glutamate ligase (ADP-forming), EC 6.3.2.12, 6.3.2.17
   ATP + L-Glutamate + Dihydropteroate → ADP + Phosphate + H+ + Dihydrofolate  (cytosol)
   Genes: 1423742_._4_._peg_._53 and 1423742_._4_._peg_._53
2. Tetrahydrofolate:L-glutamate gamma-ligase (ADP-forming), EC 6.3.2.17
   ATP + L-Glutamate + Tetrahydrofolate → ADP + Phosphate + H+ + THF-L-glutamate  (cytosol)
   Genes: 1423742_._4_._peg_._53 and 1423742_._4_._peg_._53
Subsystem: Folate biosynthesis

1. S-adenosyl-L-methionine:S-adenosyl-L-methionine 3-amino-3-carboxypropyltransferase, EC 2.5.1.43
   3 S-Adenosyl-L-methionine ⇌ 4 H+ + 3 5-Methylthioadenosine + Nicotianamine  (cytosol)
   Genes: 1423742_._4_._peg_._329
Subsystem: 2'-deoxymugineic acid phytosiderophore biosynthesis

1. 1,4-dihydroxy-2-naphthoate octaprenyltransferase, EC 2.5.1.74
   1-4-Dihydroxy-2-naphthoate + Farnesylfarnesylgeraniol → CO2 + PPi + 2-Demethylmenaquinol 8  (cytosol)
Subsystem: superpathway of chorismate metabolism

1. UDP-N-acetyl-D-glucosamine:undecaprenyl-phosphate N-acetyl-D-glucosamine phosphotransferase, EC 2.7.8.33
   UDP-N-acetylglucosamine + Undecaprenylphosphate → UMP + Undecaprenyl diphospho N-acetyl-glucosamine  (cytosol)
Subsystem: enterobacterial common antigen biosynthesis

1. UDP-N-acetyl-D-mannosamine:N-acetyl-beta-D-glucosaminyldiphosphoundecaprenol beta-1,4-N-acetylmannosaminyltransferase, EC 2.4.1.187
   UDP-N-acetyl-D-mannosamine + Undecaprenyl diphospho N-acetyl-glucosamine → UDP + N-Acetyl-beta-D-mannosaminyl-1,4-N-acetyl-D- glucosaminyldiphosphoundecaprenol  (cytosol)
Subsystem: poly(ribitol phosphate) wall teichoic acid biosynthesis I (B. subtilis)